One subsystem of TBhypo3219Balanced (celawson87/reverseEcology), a genome-scale metabolic model of an organism or community that the file does not name: 3 reactions and 3 genes.

reaction | equation | compartment | EC | gene rule | PMID
Pyridoxamine-5'-phosphate:oxygen oxidoreductase (deaminating) | H2O + O2 + Pyridoxamine phosphate => NH3 + Pyridoxal phosphate + H2O2 | cytoplasm | 1.4.3.5 | kb|g.234901.CDS.874 | -
rxn05144 | Glyceraldehyde3-phosphate + L-Glutamine + D-Ribulose5-phosphate => 2 H+ + 3 H2O + Phosphate + L-Glutamate + Pyridoxal phosphate | cytoplasm | - | kb|g.234901.CDS.185 or kb|g.234901.CDS.184 | -
Pyridoxine 5-phosphate:oxygen oxidoreductase (deaminating) | O2 + Pyridoxine phosphate => Pyridoxal phosphate + H2O2 | cytoplasm | 1.4.3.5 | kb|g.234901.CDS.874 | -

Subsystem: Pyridoxin (Vitamin B6) Biosynthesis